# Lysine degradation - Methylorubrum extorquens AM1
KEGG pathway mea00310
Organism: Methylorubrum extorquens AM1 (Prokaryotes > Bacteria > Alphaproteobacteria > Methylorubrum)
Genes are placed on KEGG's reference pathway by orthology. The organism may not use every step.
Class: Metabolism > Amino acid metabolism

Reactions
5-Oxopentanoate <=> Glutarate. 5-Oxopentanoate + NAD+ + H2O <=> Glutarate + NADH + H+ (R02401, EC 1.2.1.20). Catalysed by succinate-semialdehyde dehydrogenase / glutarate-semialdehyde dehydrogenase: Mex_1p4598.
Crotonoyl-CoA => (S)-3-Hydroxybutanoyl-CoA. (S)-3-Hydroxybutanoyl-CoA <=> Crotonoyl-CoA + H2O (R03026, EC 4.2.1.17). Catalysed by 3-hydroxyacyl-CoA dehydrogenase / enoyl-CoA hydratase / 3-hydroxybutyryl-CoA epimerase: Mex_1p3452.
(S)-3-Hydroxybutanoyl-CoA <=> Acetoacetyl-CoA. (S)-3-Hydroxybutanoyl-CoA + NAD+ <=> Acetoacetyl-CoA + NADH + H+ (R01975, EC 1.1.1.35). Catalysed by 3-hydroxyacyl-CoA dehydrogenase / enoyl-CoA hydratase / 3-hydroxybutyryl-CoA epimerase: Mex_1p3452.
Acetoacetyl-CoA => Acetyl-CoA. 2 Acetyl-CoA <=> CoA + Acetoacetyl-CoA (R00238, EC 2.3.1.9). Catalysed by acetyl-CoA C-acetyltransferase: Mex_1p3455, phaA (Mex_1p3700).
[Dihydrolipoyllysine-residue succinyltransferase] S-glutaryldihydrolipoyllysine => Glutaryl-CoA. Glutaryl-CoA + Enzyme N6-(dihydrolipoyl)lysine <=> CoA + [Dihydrolipoyllysine-residue succinyltransferase] S-glutaryldihydrolipoyllysine (R02571, EC 2.3.1.61). Catalysed by 2-oxoglutarate dehydrogenase E2 component (dihydrolipoamide succinyltransferase): sucB (Mex_1p1541).
Enzyme N6-(dihydrolipoyl)lysine => Enzyme N6-(lipoyl)lysine. Enzyme N6-(dihydrolipoyl)lysine + NAD+ <=> Enzyme N6-(lipoyl)lysine + NADH + H+ (R07618, EC 1.8.1.4). Catalysed by dihydrolipoyl dehydrogenase: lpd (Mex_1p1542), lpd (Mex_1p2990), Mex_1p4470.
L-Lysine <=> (3S)-3,6-Diaminohexanoate (R00461, EC 5.4.3.2). Catalysed by lysine 2,3-aminomutase: Mex_1p3211.
D-Lysine <=> 6-Amino-2-oxohexanoate. D-Lysine + 2-Oxo acid <=> 6-Amino-2-oxohexanoate + D-Amino acid (R02851, EC 2.6.1.21). Catalysed by D-alanine transaminase: Mex_1p0774.
